SRR9275370.asm1 (Gibbons-Lab/2021_microbiome_course_data): Murein Biosynthesis
Organism: an organism or community that the file does not name
5 reactions and 4 genes.
The model file names no subsystems; reactions are grouped by the subsystem or pathway that their identifiers have in BiGG, VMH, KEGG or MetaCyc, so a group may be only a fragment of its pathway.

- H2O + Two linked disacharide pentapeptide and tripeptide murein units (uncrosslinked, middle of chain) -> D-Alanine + Two linked disacharide tetrapeptide and tripeptide murein units (uncrosslinked, middle of chain) in the periplasm. Murein D,D-carboxypeptidase (murein5p3p) (periplasm) (EC 3.4.16.4), no gene assigned.
- 2 Undecaprenyl-diphospho-N-acetylmuramoyl-(N-acetylglucosamine)-L-ala-D-glu-meso-2,6-diaminopimeloyl-D-ala-D-ala [cytosol] -> 2 H+ [cytosol] + Two linked disacharide pentapeptide murein units (uncrosslinked, middle of chain) [periplasm] + 2 Undecaprenyl diphosphate [cytosol]. Murein polymerizing transglycosylase, encoded by k141_0_12 or k141_0_7 or k141_70_36 or (k141_0_7 and k141_70_36).
- Two linked disacharide pentapeptide murein units (uncrosslinked, middle of chain) -> D-Alanine + Two disacharide linked murein units, pentapeptide crosslinked tetrapeptide (A2pm->D-ala) (middle of chain) in the periplasm. Murein crosslinking transpeptidase 1A:(A2pm->D-ala) (periplasm), encoded by k141_0_12 or k141_64_26 or k141_70_36 or (k141_0_12 and k141_64_26).
- H2O + Two disacharide linked murein units, pentapeptide crosslinked tetrapeptide (A2pm->D-ala) (middle of chain) -> D-Alanyl-D-alanine + Two disacharide linked murein units, tripeptide crosslinked tetrapeptide (A2pm->D-ala) (middle of chain) in the periplasm. Murein L,D-carboxypeptidase (murein5px4p) (periplasm) (EC 3.4.17.13), no gene assigned.
- Two linked disacharide pentapeptide murein units (uncrosslinked, middle of chain) -> D-Alanyl-D-alanine + Two disacharide linked murein units, pentapeptide corsslinked tripeptide (A2pm->A2pm) (middle of chain) in the periplasm. Murein crosslinking transpeptidase 1B:(A2pm->A2pm) (periplasm), encoded by k141_70_36.